A KEGG organism pathway
Organism: Lacticaseibacillus rhamnosus ATCC 8530 (Prokaryotes > Bacteria > Bacilli > Lacticaseibacillus)
Derived from the reference map by orthology, which does not show that the pathway is active here.

Reactions:
- Catechol => 2-Hydroxymuconate semialdehyde. Catechol + Oxygen <=> 2-Hydroxymuconate semialdehyde (R00816, EC 1.13.11.2). Catalysed by catechol 2,3-dioxygenase: LRHK_1158.
- 2-Hydroxymuconate <=> gamma-Oxalocrotonate (R03966, EC 5.3.2.6). Catalysed by 4-oxalocrotonate tautomerase: ywhB (LRHK_1507).
- Acetaldehyde => Acetyl-CoA. Acetaldehyde + CoA + NAD+ <=> Acetyl-CoA + NADH + H+ (R00228, EC 1.2.1.10). Catalysed by acetaldehyde dehydrogenase / alcohol dehydrogenase: LRHK_753.
- 4-Methylcatechol => 2-Hydroxy-5-methyl-cis,cis-muconic semialdehyde. 4-Methylcatechol + Oxygen <=> 2-Hydroxy-5-methyl-cis,cis-muconic semialdehyde (R05295, EC 1.13.11.2). Catalysed by catechol 2,3-dioxygenase: LRHK_1158.
- 2-Hydroxy-5-methyl-cis,cis-muconate <=> 2-Oxo-5-methyl-cis-muconate (R05389, EC 5.3.2.6). Catalysed by 4-oxalocrotonate tautomerase: ywhB.
- 2-Hydroxy-6-ketononatrienedioate => 2-Hydroxy-2,4-pentadienoate. 2-Hydroxy-6-ketononatrienedioate + H2O <=> 2-Hydroxy-2,4-pentadienoate + Fumarate (R06789, EC 3.7.1.14). Catalysed by 2-hydroxy-6-oxonona-2,4-dienedioate hydrolase: LRHK_2122.
- 4-Methylbenzyl alcohol => p-Tolualdehyde. 4-Methylbenzyl alcohol + NAD+ <=> p-Tolualdehyde + NADH + H+ (R05282, EC 1.1.1.90). Catalysed by aryl-alcohol dehydrogenase: LRHK_2783.
- 2-Methylbenzyl alcohol => 2-Methylbenzaldehyde. 2-Methylbenzyl alcohol + NAD+ <=> 2-Methylbenzaldehyde + NADH + H+ (R05348, EC 1.1.1.90). Catalysed by aryl-alcohol dehydrogenase: LRHK_2783.
- 3-Methylbenzyl alcohol => 3-Methylbenzaldehyde. 3-Methylbenzyl alcohol + NAD+ <=> 3-Methylbenzaldehyde + NADH + H+ (R05347, EC 1.1.1.90). Catalysed by aryl-alcohol dehydrogenase: LRHK_2783.
- Benzyl alcohol => Benzaldehyde. Benzyl alcohol + NAD+ <=> Benzaldehyde + NADH + H+ (R01763, EC 1.1.1.90). Catalysed by aryl-alcohol dehydrogenase: LRHK_2783.
- Succinate + 2-Hydroxy-2,4-pentadienoate => 2-Hydroxy-6-oxonona-2,4-diene-1,9-dioate. 2-Hydroxy-2,4-pentadienoate + Succinate <=> 2-Hydroxy-6-oxonona-2,4-diene-1,9-dioate + H2O (R02603, EC 3.7.1.14). Catalysed by 2-hydroxy-6-oxonona-2,4-dienedioate hydrolase: LRHK_2122.
- 2-Carboxy-2,5-dihydro-5-oxofuran-2-acetate => 2-Oxo-2,3-dihydrofuran-5-acetate. 2-Carboxy-2,5-dihydro-5-oxofuran-2-acetate <=> 2-Oxo-2,3-dihydrofuran-5-acetate + CO2 (R03470, EC 4.1.1.44). Catalysed by 4-carboxymuconolactone decarboxylase: LRHK_1224, LRHK_1340.
- 2,3-Dihydroxytoluene => 2-Hydroxy-6-keto-2,4-heptadienoate. 2,3-Dihydroxytoluene + Oxygen <=> 2-Hydroxy-6-keto-2,4-heptadienoate (R04089, EC 1.13.11.2). Catalysed by catechol 2,3-dioxygenase: LRHK_1158.
- epsilon-Caprolactone => 6-Hydroxyhexanoic acid. epsilon-Caprolactone + H2O <=> 6-Hydroxyhexanoic acid (R03751, EC 3.1.1.83). Catalysed by epsilon-lactone hydrolase: LRHK_62.
- 3-Vinylcatechol => 2-Hydroxy-6-oxoocta-2,4,7-trienoate. 3-Vinylcatechol + Oxygen <=> 2-Hydroxy-6-oxoocta-2,4,7-trienoate (R05404, EC 1.13.11.2). Catalysed by catechol 2,3-dioxygenase: LRHK_1158.
- (4R,7R)-4-Isopropenyl-7-methyl-2-oxo-oxepanone => (3R)-6-Hydroxy-3-isopropenyl-heptanoate. (4R,7R)-4-Isopropenyl-7-methyl-2-oxo-oxepanone + H2O <=> (3R)-6-Hydroxy-3-isopropenyl-heptanoate (R06390, EC 3.1.1.83). Catalysed by epsilon-lactone hydrolase: LRHK_62.
- 1-Hydroxymethylnaphthalene => 1-Naphthaldehyde. 1-Hydroxymethylnaphthalene + NAD+ <=> 1-Naphthaldehyde + NADH + H+ (R06917, EC 1.1.1.1). Catalysed by acetaldehyde dehydrogenase / alcohol dehydrogenase: LRHK_753.
- (2-Naphthyl)methanol => 2-Naphthaldehyde. (2-Naphthyl)methanol + NAD+ <=> 2-Naphthaldehyde + NADH + H+ (R06927, EC 1.1.1.1). Catalysed by acetaldehyde dehydrogenase / alcohol dehydrogenase: LRHK_753.

Name of this pathway: Degradation of aromatic compounds - Lacticaseibacillus rhamnosus ATCC 8530
KEGG pathway lra01220
Class: Pathway map
